AGORA2 Streptococcus mutans TCI 400, a genome-scale metabolic model of Streptococcus mutans TCI 400: subsystems with one or two reactions

Benzoate degradation
1. 4-oxalocrotonate tautomerase, EC 5.3.2.6
   2-Hydroxymuconate <=> 4-Oxalocrotonate  (cytosol)
   Genes: K3Y_RS0104835
2. 4-carboxymuconolactone decarboxylase, EC 4.1.1.44
   2-Carboxy-2,5-dihydro-5-oxofuran-2-acetate + H+ => 5-Oxo-4,5-dihydrofuran-2-acetate + CO2  (cytosol)
   Genes: K3Y_RS0103015 or trpC

Zeatin biosynthesis
1. 2-Isopentenyl-diphosphate:ATP delta2-isopentenyltransferase
   ATP + Dimethylallyl diphosphate + H+ <=> Isopentenyladenosine-5-triphosphate + Diphosphate  (cytosol)
   Genes: folP or K3Y_RS0104245
2. 2-Isopentenyl-diphosphate:ADP delta2-isopentenyltransferase
   ADP + Dimethylallyl diphosphate + H+ <=> Isopnetenyladenosine-5-diphosphate + Diphosphate  (cytosol)
   Genes: K3Y_RS0104245 or folP

Carbon fixation pathways in prokaryotes
1. 3-Hydroxypropionyl-CoA hydro-lyase
   3-hydroxypropanoyl-CoA(4-) <=> H2O + acryloyl-CoA(4-)  (cytosol)
   Genes: WP_002266868.1

Aminobenzoate degradation
1. 4-Nitrophenyl phosphate phosphohydrolase, EC 3.1.3.1, 3.1.3.2, 3.1.3.41
   4-nitrophenyl phosphate(2-) + H2O => H+ + phosphate + 4-Hydroxynitrobenzene, p-Nitrophenol  (cytosol)
   Genes: I6L88_RS05345
2. Acylamide aminohydrolase, EC 3.5.1.4
   Benzamide + H2O => benzoate + Ammonium  (cytosol)
   Genes: K3Y_RS0108400

Steroid metabolism
1. Acetyl-CoA:cortisol O-acetyltransferase
   Acetyl-CoA + cortisol <=> CoA + Hydrocortisone acetate  (cytosol)
   Genes: cysE

Biotin metabolism
1. adenosylmethionine-8-amino-7-oxononanoate transaminase, EC 2.6.1.62
   8-Amino-7-oxononanoate + S-Adenosyl-L-methionine <=> S-Adenosyl-4-methylthio-2-oxobutanoate + 7,8-Diaminononanoate  (cytosol)
   Genes: K3Y_RS0101615
2. biotin-carboxyl-carrier-protein:carbon-dioxide ligase (ADP-forming)
   Holocarboxylase (biotin covalent bound to Lys residue of apoC) + ATP + Bicarbonate => ADP + Carboxybiotin-carboxyl-carrier protein + H+ + phosphate  (cytosol)
   Genes: (K3Y_RS0107690 and K3Y_RS0107680 and K3Y_RS0106945 and unknown gene) or WP_002284112.1

Atrazine degradation
1. biuret amidohydrolase
   Biuret + H2O <=> Allophanate + Ammonium  (cytosol)
   Genes: K3Y_RS0100640 or WP_002275408.1
2. Biuret amidohydrolase
   Biuret + H2O + H+ <=> CO2 + Ammonium + Urea  (cytosol)
   Genes: WP_002275408.1 or K3Y_RS0100640

C5-branched dibasic acid metabolism
1. (3S)-citryl-CoA oxaloacetate-lyase (acetyl-CoA-forming)
   (3S)-Citryl-CoA <=> Acetyl-CoA + H+ + Oxaloacetate  (cytosol)
   Genes: WP_002266860.1
2. methyloxaloacetate carboxy-lyase (2-oxobutanoate-forming)
   2-Oxobutanoate + CO2 <=> H+ + Methyloxaloacetate  (cytosol)
   Genes: WP_002271087.1 or K3Y_RS0104105

Toluene degradation
1. 4-Carboxymethyl-4-methylbut-2-en-1,4-olide methylmutase
   4-Methylmuconolactone <=> 3-Methylmuconolactone  (cytosol)
   Genes: WP_002263390.1

Methane metabolism
1. formaldehyde dehydrogenase, EC 1.1.1, 1.1.1.284
   hydroxymethylglutathione + NAD+ <=> S-formylglutathionate(1-) + H+ + NADH  (cytosol)
   Genes: K3Y_RS0100535
2. S-(hydroxymethyl)glutathione:NADP+ oxidoreductase, EC 1.1.1.284
   S-(hydroxymethyl)glutathione(1-) + NADP+ <=> S-formylglutathionate(1-) + H+ + NADPH  (cytosol)
   Genes: K3Y_RS0100535

Glyoxylate and dicarboxylate metabolism
1. Glycoaldehyde:CO2 ligase, EC 4.1.1.40
   CO2 + glycolaldehyde => H+ + 3-hydroxypyruvate  (cytosol)
   Genes: K3Y_RS0103015
2. Glycerate Kinase, EC 2.7.1.165, 2.7.1.31
   ATP + D-glycerate => D-Glycerate 2-phosphate + ADP + H+  (cytosol)
   Genes: K3Y_RS0104185

Bile acid metabolism
1. Glycodeoxycholate hydrolysis by bile salt hydrolase (EC 3.5.1.24)
   Glycodeoxycholic Acid + H2O => deoxycholic acid + Glycine + H+  (extracellular space)
   Genes: WP_002269227.1 or K3Y_RS0103025
2. Taurodeoxycholate hydrolysis by bile salt hydrolase (EC 3.5.1.24)
   H2O + Taurodeoxycholic acid => deoxycholic acid + Taurine  (extracellular space)
   Genes: WP_002269227.1 or K3Y_RS0103025

tRNA Charging
1. glutamyl-tRNA reductase, EC 1.2.1.70
   L-Glutamyl-tRNA(Glu) + H+ + NADPH => L-Glutamate 1-semialdehyde + NADP+ + tRNA (Glu)  (cytosol)
2. Glutamyl-tRNA synthetase, EC 6.1.1.17
   ATP + L-glutamate + tRNA (Glu) => AMP + L-Glutamyl-tRNA(Glu) + Diphosphate  (cytosol)
   Genes: K3Y_RS0101380

Geraniol degradation
1. geranial:NAD+ oxidoreductase
   H2O + NAD+ + trans-Citral <=> Geranic acid + 2 H+ + NADH  (cytosol)
   Genes: K3Y_RS0104335 or I6L88_RS04405

Biosynthesis of siderophore group nonribosomal peptides
1. isochorismatase, EC 3.3.2.1
   H2O + Isochorismate => 2,3-Dihydro-2,3-dihydroxybenzoate + Pyruvate  (cytosol)
   Genes: I6L88_RS00675

Histone phosphorylation
1. [Protein]-L-serine epimerase
   Protein serine <=> [Protein]-D-serine  (cytosol)
   Genes: racE or K3Y_RS0107600
2. ATP:protein-L-histidine N(pi)-phosphotransferase
   ATP + Protein histidine => ADP + H+ + Protein N-pros-phosphohistidine  (cytosol)
   Genes: K3Y_RS0105760 or WP_002263147.1 or WP_019322297.1 or K3Y_RS0108585

Limonene and pinene degradation
1. cis-2-Methyl-5-isopropylhexa-2,5-dienal dehydrogenase
   cis-2-Methyl-5-isopropylhexa-2,5-dienal + H2O + NAD+ <=> cis-2-Methyl-5-isopropylhexa-2,5-dienoic acid + 2 H+ + NADH  (cytosol)
   Genes: I6L88_RS04405 or K3Y_RS0104335
2. trans-2-Methyl-5-isopropylhexa-2,5-dienal dehydrogenase
   H2O + NAD+ + trans-2-Methyl-5-isopropylhexa-2,5-dienal <=> 2 H+ + NADH + trans-2-Methyl-5-isopropylhexa-2,5-dienoic acid  (cytosol)
   Genes: K3Y_RS0104335 or I6L88_RS04405

Primary amine metabolism
1. N-Methyl-2-oxoglutaramate methylamidohydrolase
   H2O + N-Methyl-2-oxoglutaramate <=> 2-Oxoglutarate + methylammonium  (cytosol)
   Genes: WP_002274595.1 or K3Y_RS0103095

Cyanoamino acid metabolism
1. (Z)-phenylacetaldehyde-oxime hydro-lyase
   (Z)-Phenylacetaldehyde oxime <=> Benzyl cyanide + H2O  (cytosol)
   Genes: K3Y_RS0108010 or WP_002263464.1

Oxidative phosphorylation
1. Inorganic Diphosphatase, EC 3.6.1.1
   H2O + Diphosphate => H+ + 2 phosphate  (cytosol)
   Genes: I6L88_RS01335 or K3Y_RS0107455

Lipoate metabolism
1. RE1944, EC 2.3.1.65
   ATP + Lipoate <=> lipoyl-AMP(1-) + Diphosphate  (cytosol)
   Genes: K3Y_RS0100585

Carbon fixation in photosynthetic organisms
1. Sedoheptulose 1,7-bisphosphate 1-phosphohydrolase
   H2O + Sedoheptulose 1,7-bisphosphate => phosphate + Sedoheptulose 7-phosphate  (cytosol)
   Genes: K3Y_RS0106540

Selenoamino acid metabolism
1. Se-Adenosylselenohomocysteine Hydrolase, EC 3.3.1.1
   H2O + Se-Adenosylselenohomocysteine => Adenosine + Selenohomocysteine  (cytosol)
   Genes: I6L88_RS00675

ROS detoxification
1. Superoxide Dismutase, EC 1.15.1.1
   2 H+ + 2 superoxide => Hydrogen peroxide + O2  (cytosol)
   Genes: K3Y_RS0102765
2. hydrogen peroxide reductase (thioredoxin), EC 1.11.1.7
   Hydrogen peroxide + Reduced thioredoxin => 2 H2O + Oxidized thioredoxin  (cytosol)
   Genes: K3Y_RS0108170 or WP_002264478.1

Taurine and hypotaurine metabolism
1. Hypotaurine:NAD+ Oxidoreductase
   H2O + Hypotaurine + NAD+ <=> H+ + NADH + Taurine  (cytosol)
   Genes: WP_002267243.1
2. L-arginine:taurine amidinotransferase
   L-arginine + Taurine <=> Ornithine + Taurocyamine  (cytosol)
   Genes: K3Y_RS0102145

Others
1. triphosphoribosyl-dephospho-CoA synthase
   ATP + Dephospho-CoA + H+ <=> Adenine + 2-(5-triphosphoribosyl)-3-dephospho-CoA  (cytosol)
   Genes: WP_002266834.1 or K3Y_RS0107395 or K3Y_RS0103760

CoA catabolism
1. ATP:Pantothenate 4-Phosphotransferase, EC 2.7.1.33
   N-[(R)-pantothenoyl]-L-cysteinate + ATP <=> N-((R)-4-Phosphopantothenoyl)-L-cysteine + ADP + H+  (cytosol)
   Genes: K3Y_RS0105010

Bile acid synthesis
1. Alcohol Dehydrogenase Bile Acid Biosynthesis
   NAD+ + 5beta-cholestane-3alpha,7alpha,26-triol <=> H+ + NADH + 3alpha,7alpha-dihydroxy-5beta-cholestan-26-al  (cytosol)
   Genes: K3Y_RS0108165 or K3Y_RS0100655